Carotenoid biosynthesis in Arthrobacter luteolus
Subsystem of 98672.5 (emmamglass/ProbioticsAndWomensHealth), a genome-scale metabolic model of Arthrobacter luteolus. It holds 5 reactions and 3 genes.
The model file names no subsystems; reactions are grouped by the subsystem or pathway that their identifiers have in BiGG, VMH, KEGG or MetaCyc, so a group may be only a fragment of its pathway.
Identifiers like cphy:B5808_18545 are KEGG genes, often of other species, which seem to stand in for this genome's matching genes.

reaction | equation | compartment | EC | gene rule | PMID
Prephytoene-Diphosphate Synthase | 2 Geranylgeranyl diphosphate → PPi + H+ + Prephytoene diphosphate | cytosol | 2.5.1.32, 2.5.1.99 | cphy:B5808_18545 | -
Prephytoene-Diphosphate Synthase | Prephytoene diphosphate ⇌ 15-cis-Phytoene + PPi + H+ | cytosol | 2.5.1.32 | cphy:B5808_18545 | -
PSase | Prephytoene diphosphate ⇌ Phytoene + PPi + H+ | cytosol | 2.5.1.32 | cphy:B5808_18545 | -
Zeaxanthin Glucosyltransferase | Zeaxanthin + 2 UDP-glucose ⇌ Zeaxanthin diglucoside + 2 UDP | cytosol | 2.4.1.276 | psc:A458_02090 | -
Lycopene Beta-Cyclase | Lycopene → gamma-Carotene | cytosol | 5.5.1.19 | cmh:VO01_14855 | -

Genes: cphy:B5808_18545, psc:A458_02090, cmh:VO01_14855